Riboflavin metabolism in Bacteroidales bacterium Bact_14
Subsystem of 1674828.0 (lanl/friendlyNets), a genome-scale metabolic model of Bacteroidales bacterium Bact_14. It holds 9 reactions and 5 genes.
The model file names no subsystems; reactions are grouped by the subsystem or pathway that their identifiers have in BiGG, VMH, KEGG or MetaCyc, so a group may be only a fragment of its pathway.

reaction | equation | compartment | EC | gene rule | PMID
D-ribulose 5-phosphate formate-lyase (L-3,4-dihydroxybutan-2-one 4-phosphate-forming) | D-Ribulose5-phosphate → Formate + 3-4-dihydroxy-2-butanone4-phosphate + H+ | cytosol | 4.1.99.12 | MDA3822822.1 | -
5-amino-6-(D-ribitylamino)uracil butanedionetransferase | 4--1-D-Ribitylamino-5-aminouracil + 3-4-dihydroxy-2-butanone4-phosphate → 6-7-Dimethyl-8--1-D-ribityllumazine + 2 H2O + Phosphate + H+ | cytosol | 2.5.1.78 | MDA3821635.1 | -
6,7-Dimethyl-8-(1-D-ribityl)lumazine:6,7-dimethyl-8-(1-D-ribityl)lumazine 2,3-butanediyltransferase | H+ + 2 6-7-Dimethyl-8--1-D-ribityllumazine → Riboflavin + 4--1-D-Ribitylamino-5-aminouracil | cytosol | 2.5.1.9 | MDA3821530.1 | -
ATP:riboflavin 5'-phosphotransferase | Riboflavin + ATP → FMN + ADP + H+ | cytosol | 2.7.1.26 | MDA3823394.1 | -
ATP:FMN adenylyltransferase | ATP + FMN → PPi + FAD | cytosol | 2.7.7.2 | MDA3823394.1 | -
GTP 7,8-8,9-dihydrolase (diphosphate-forming) | 3 H2O + GTP → 2,5-Diamino-6-(5'-phosphoribosylamino)-4-pyrimidineone + PPi + Formate + 3 H+ | cytosol | 3.5.4.25 | MDA3822822.1 | -
2,5-Diamino-6-hydroxy-4-(5-phosphoribosylamino)-pyrimidine 2-aminohydrolase | H2O + H+ + 2,5-Diamino-6-(5'-phosphoribosylamino)-4-pyrimidineone → 5-Amino-6--5-phosphoribosylaminouracil + NH3 | cytosol | 3.5.4.26 | MDA3821967.1 | -
5-amino-6-(5-phosphoribitylamino)uracil:NADP+ 1'-oxidoreductase | 5-Amino-6--5-phosphoribitylaminouracil + NADP ⇌ NADPH + H+ + 5-Amino-6--5-phosphoribosylaminouracil | cytosol | 1.1.1.193 | MDA3821967.1 | -
2,5-diamino-6-ribitylamino-4(3H)-pyrimidinone 5'-phosphate deaminase | 2,5-diamino-6-ribitylamino-4(3H)-pyrimidinone 5'-phosphate + H2O + H+ → NH3 + 5-Amino-6--5-phosphoribitylaminouracil | cytosol | 3.5.4.- | MDA3821967.1 | -

Genes: MDA3822822.1, MDA3823394.1, MDA3821635.1, MDA3821530.1, MDA3821967.1